Valine, leucine and isoleucine degradation in Lactobacillus delbrueckii subsp. bulgaricus
Subsystem of 1585.34 (Tjmoutinho/Lactobacillus), a genome-scale metabolic model of Lactobacillus delbrueckii subsp. bulgaricus. It holds 4 reactions and 2 genes.
The model file names no subsystems; reactions are grouped by the subsystem or pathway that their identifiers have in BiGG, VMH, KEGG or MetaCyc, so a group may be only a fragment of its pathway.

- 2-Oxoglutarate + L-Isoleucine <=> L-Glutamate + 3MOP in the cytosol. L-Isoleucine:2-oxoglutarate aminotransferase (EC 2.6.1.42), encoded by 1585__SBML_DOTSBML_DOT__peg.1223.
- 2-Oxoglutarate + L-Valine <=> L-Glutamate + 3-Methyl-2-oxobutanoate in the cytosol. L-Valine:2-oxoglutarate aminotransferase (EC 2.6.1.42, 2.6.1.6), encoded by 1585__SBML_DOTSBML_DOT__peg.1223.
- 2-Oxoglutarate + L-Leucine <=> L-Glutamate + 4MOP in the cytosol. L-Leucine:2-oxoglutarate aminotransferase (EC 2.6.1.42, 2.6.1.6, 2.6.1.67), encoded by 1585__SBML_DOTSBML_DOT__peg.1223.
- Acetyl-CoA + Propionyl-CoA <=> CoA + 2-Methylacetoacetyl-CoA in the cytosol. acetyl-CoA:propanoyl-CoA 2-C-acetyltransferase (EC 2.3.1.16, 2.3.1.9), encoded by 1585__SBML_DOTSBML_DOT__peg.818.